KBase model GCF_000746645.1: Transport, extracellular
Organism: Acinetobacter baumannii
5 reactions and 4 genes.
The model file names no subsystems; reactions are grouped by the subsystem or pathway that their identifiers have in BiGG, VMH, KEGG or MetaCyc, so a group may be only a fragment of its pathway.

- L-Proline [extracellular space] + Na+ [extracellular space] ⇌ L-Proline [cytosol] + Na+ [cytosol]. Na+/Proline-L symporter, encoded by IX87_RS02395.
- H+ [extracellular space] + L-Lactate [extracellular space] ⇌ H+ [cytosol] + L-Lactate [cytosol]. L-lactate reversible transport via proton symport, encoded by IX87_RS14635.
- L-Lysine [extracellular space] + H+ [extracellular space] ⇌ L-Lysine [cytosol] + H+ [cytosol]. L-lysine reversible transport via proton symport, encoded by IX87_RS10810.
- Phosphate [extracellular space] + 3 Na+ [extracellular space] ⇌ Phosphate [cytosol] + 3 Na+ [cytosol]. phosphate transport in/out via three Na+ symporter (EC 2.A.58.-.-), encoded by IX87_RS17110.
- Ca2+ [extracellular space] + H+ [cytosol] → Ca2+ [cytosol] + H+ [extracellular space]. calcium transport in/out via proton antiporter (EC 2.A.19.-.-), no gene assigned.